Reactions with no subsystem in an organism or community that the file does not name (part 2 of 4)
Subsystem of allOutput (diCenzo-GC/S_meliloti_pSymA_swapping), a genome-scale metabolic model of an organism or community that the file does not name. It holds 454 reactions and 370 genes.

111. 13-methyl-trans-tetra-dec-2-enoyl-ACP:NAD+ oxidoreductase (A-specific) (rxn05443_c0), EC 1.3.1.0
   NADH + H+ + 13-methyl-trans-tetra-dec-2-enoyl-ACP → NAD + 13-methyl-tetra-decanoyl-ACP  (cytosol)
   Genes: (Annotated_BL225C.CDS.7655 or Annotated_BL225C.CDS.10487) or (Annotated_BL225C.CDS.11282)

112. 11-methyl-trans-dodec-2-enoyl-ACP:NAD+ oxidoreductase (A-specific) (rxn05442_c0), EC 1.3.1.0
   NADH + H+ + 11-methyl-trans-dodec-2-enoyl-ACP → NAD + 11-methyl-dodecanoyl-ACP  (cytosol)
   Genes: (Annotated_BL225C.CDS.7655 or Annotated_BL225C.CDS.10487) or (Annotated_BL225C.CDS.11282)

113. 9-methyl-trans-dec-2-enoyl-ACP:NAD+ oxidoreductase (A-specific) (rxn05441_c0), EC 1.3.1.0
   NADH + H+ + 9-methyl-trans-dec-2-enoyl-ACP → NAD + 9-methyl-decanoyl-ACP  (cytosol)
   Genes: (Annotated_BL225C.CDS.7655 or Annotated_BL225C.CDS.10487) or (Annotated_BL225C.CDS.11282)

114. 7-methyl-trans-oct-2-enoyl-ACP:NAD+ oxidoreductase (A-specific) (rxn05440_c0), EC 1.3.1.0
   NADH + H+ + 7-methyl-trans-oct-2-enoyl-ACP → NAD + 7-methyl-octanoyl-ACP  (cytosol)
   Genes: (Annotated_BL225C.CDS.7655 or Annotated_BL225C.CDS.10487) or (Annotated_BL225C.CDS.11282)

115. 5-methyl-trans-hex-2-enoyl-ACP:NAD+ oxidoreductase (A-specific) (rxn05439_c0), EC 1.3.1.0
   NADH + H+ + 5-methyl-trans-hex-2-enoyl-ACP → NAD + 5-methyl-hexanoyl-ACP  (cytosol)
   Genes: (Annotated_BL225C.CDS.7655 or Annotated_BL225C.CDS.10487) or (Annotated_BL225C.CDS.11282)

116. Nod factor sulfotransferase (rxnNDBS8)
   cpdNFIM7 + 3-phosphoadenylylsulfate ⇌ cpdNodF + Adenosine 3-5-bisphosphate  (cytosol)
   Genes: Annotated_BL225C.CDS.11557

117. Adenosine 3',5'-bisphosphate 3'(2')-phosphohydrolase (rxn00137_c0), EC 3.1.3.7
   H2O + Adenosine 3-5-bisphosphate → H+ + Phosphate + AMP  (cytosol)
   Genes: Annotated_BL225C.CDS.12659 or Annotated_BL225C.CDS.9443

118. 4-methyl-3-oxo-hexanoyl-ACP:NADP+ oxidoreductase (rxn05360_c0), EC 1.1.1.0
   NADPH + H+ + 4-methyl-3-oxo-hexanoyl-ACP ⇌ NADP + 4-methyl-3-hydroxy-hexanoyl-ACP  (cytosol)
   Genes: (Annotated_BL225C.CDS.9974 or Annotated_BL225C.CDS.7476 or Annotated_BL225C.CDS.8579 or Annotated_BL225C.CDS.12239 or Annotated_BL225C.CDS.11895 or Annotated_BL225C.CDS.11781 or Annotated_BL225C.CDS.9510 or Annotated_BL225C.CDS.10534 or Annotated_BL225C.CDS.10604 or Annotated_BL225C.CDS.8758 or Annotated_BL225C.CDS.9282 or Annotated_BL225C.CDS.7908 or Annotated_BL225C.CDS.10198 or Annotated_BL225C.CDS.9513 or Annotated_BL225C.CDS.13631 or Annotated_BL225C.CDS.11763 or Annotated_BL225C.CDS.13170 or Annotated_BL225C.CDS.9484 or Annotated_BL225C.CDS.11895 or Annotated_BL225C.CDS.8583 or Annotated_BL225C.CDS.7583) or (Annotated_BL225C.CDS.10952 or Annotated_BL225C.CDS.11645 or Annotated_BL225C.CDS.3958)

119. 4-methyl-3-hydroxy-hexanoyl-ACP hydro-lyase (rxn05361_c0), EC 4.2.1.0
   4-methyl-3-hydroxy-hexanoyl-ACP ⇌ H2O + 4-methyl-trans-hex-2-enoyl-ACP  (cytosol)
   Genes: Annotated_BL225C.CDS.8276 or Annotated_BL225C.CDS.8886

120. 4-methyl-trans-hex-2-enoyl-ACP:NADP+ oxidoreductase (A-specific) (rxn05362_c0), EC 1.3.1.0
   NADPH + H+ + 4-methyl-trans-hex-2-enoyl-ACP → NADP + 4-methyl-hexanoyl-ACP  (cytosol)
   Genes: Annotated_BL225C.CDS.12904

121. 4-methyl-hexanoyl-ACP:malonyl-[acyl-carrier-protein] C-acyltransferase (decarboxylating) (rxn05363_c0), EC 2.3.1.0
   H+ + Malonyl-acyl-carrierprotein- + 4-methyl-hexanoyl-ACP → CO2 + ACP + 6-methyl-3-oxo-octanoyl-ACP  (cytosol)
   Genes: (Annotated_BL225C.CDS.7989 and (Annotated_BL225C.CDS.7910 or Annotated_BL225C.CDS.8884 or Annotated_BL225C.CDS.8885)) or Annotated_BL225C.CDS.10488

122. 6-methyl-3-oxo-octanoyl-ACP:NADP+ oxidoreductase (rxn05364_c0), EC 1.1.1.0
   NADPH + H+ + 6-methyl-3-oxo-octanoyl-ACP ⇌ NADP + 6-methyl-3-hydroxy-octanoyl-ACP  (cytosol)
   Genes: (Annotated_BL225C.CDS.9974 or Annotated_BL225C.CDS.7476 or Annotated_BL225C.CDS.8579 or Annotated_BL225C.CDS.12239 or Annotated_BL225C.CDS.11895 or Annotated_BL225C.CDS.11781 or Annotated_BL225C.CDS.9510 or Annotated_BL225C.CDS.10534 or Annotated_BL225C.CDS.10604 or Annotated_BL225C.CDS.8758 or Annotated_BL225C.CDS.9282 or Annotated_BL225C.CDS.7908 or Annotated_BL225C.CDS.10198 or Annotated_BL225C.CDS.9513 or Annotated_BL225C.CDS.13631 or Annotated_BL225C.CDS.11763 or Annotated_BL225C.CDS.13170 or Annotated_BL225C.CDS.9484 or Annotated_BL225C.CDS.11895 or Annotated_BL225C.CDS.8583 or Annotated_BL225C.CDS.7583) or (Annotated_BL225C.CDS.10952 or Annotated_BL225C.CDS.11645 or Annotated_BL225C.CDS.3958)

123. 6-methyl-3-hydroxy-octanoyl-ACP hydro-lyase (rxn05365_c0), EC 4.2.1.0
   6-methyl-3-hydroxy-octanoyl-ACP ⇌ H2O + 6-methyl-trans-oct-2-enoyl-ACP  (cytosol)
   Genes: Annotated_BL225C.CDS.8276 or Annotated_BL225C.CDS.8886

124. 6-methyl-trans-oct-2-enoyl-ACP:NADP+ oxidoreductase (A-specific) (rxn05366_c0), EC 1.3.1.0
   NADPH + H+ + 6-methyl-trans-oct-2-enoyl-ACP → NADP + 6-methyl-octanoyl-ACP  (cytosol)
   Genes: Annotated_BL225C.CDS.12904

125. 6-methyl-octanoyl-ACP:malonyl-[acyl-carrier-protein] C-acyltransferase (decarboxylating) (rxn05367_c0), EC 2.3.1.0
   H+ + Malonyl-acyl-carrierprotein- + 6-methyl-octanoyl-ACP → CO2 + ACP + 8-methyl-3-oxo-decanoyl-ACP  (cytosol)
   Genes: (Annotated_BL225C.CDS.7989 and (Annotated_BL225C.CDS.7910 or Annotated_BL225C.CDS.8884 or Annotated_BL225C.CDS.8885)) or Annotated_BL225C.CDS.10488

126. 8-methyl-3-oxo-decanoyl-ACP:NADP+ oxidoreductase (rxn05368_c0), EC 1.1.1.0
   NADPH + H+ + 8-methyl-3-oxo-decanoyl-ACP ⇌ NADP + 8-methyl-3-hydroxy-decanoyl-ACP  (cytosol)
   Genes: (Annotated_BL225C.CDS.9974 or Annotated_BL225C.CDS.7476 or Annotated_BL225C.CDS.8579 or Annotated_BL225C.CDS.12239 or Annotated_BL225C.CDS.11895 or Annotated_BL225C.CDS.11781 or Annotated_BL225C.CDS.9510 or Annotated_BL225C.CDS.10534 or Annotated_BL225C.CDS.10604 or Annotated_BL225C.CDS.8758 or Annotated_BL225C.CDS.9282 or Annotated_BL225C.CDS.7908 or Annotated_BL225C.CDS.10198 or Annotated_BL225C.CDS.9513 or Annotated_BL225C.CDS.13631 or Annotated_BL225C.CDS.11763 or Annotated_BL225C.CDS.13170 or Annotated_BL225C.CDS.9484 or Annotated_BL225C.CDS.11895 or Annotated_BL225C.CDS.8583 or Annotated_BL225C.CDS.7583) or (Annotated_BL225C.CDS.10952 or Annotated_BL225C.CDS.11645 or Annotated_BL225C.CDS.3958)

127. 8-methyl-3-hydroxy-decanoyl-ACP hydro-lyase (rxn05369_c0), EC 4.2.1.0
   8-methyl-3-hydroxy-decanoyl-ACP ⇌ H2O + 8-methyl-trans-dec-2-enoyl-ACP  (cytosol)
   Genes: Annotated_BL225C.CDS.8276 or Annotated_BL225C.CDS.8886

128. 8-methyl-trans-dec-2-enoyl-ACP:NADP+ oxidoreductase (A-specific) (rxn05370_c0), EC 1.3.1.0
   NADPH + H+ + 8-methyl-trans-dec-2-enoyl-ACP → NADP + 8-methyl-decanoyl-ACP  (cytosol)
   Genes: Annotated_BL225C.CDS.12904

129. 8-methyl-decanoyl-ACP:malonyl-[acyl-carrier-protein] C-acyltransferase (decarboxylating) (rxn05371_c0), EC 2.3.1.0
   H+ + Malonyl-acyl-carrierprotein- + 8-methyl-decanoyl-ACP → CO2 + ACP + 10-methyl-3-oxo-dodecanoyl-ACP  (cytosol)
   Genes: (Annotated_BL225C.CDS.7989 and (Annotated_BL225C.CDS.7910 or Annotated_BL225C.CDS.8884 or Annotated_BL225C.CDS.8885)) or Annotated_BL225C.CDS.10488

130. 10-methyl-3-oxo-dodecanoyl-ACP:NADP+ oxidoreductase (rxn05372_c0), EC 1.1.1.0
   NADPH + H+ + 10-methyl-3-oxo-dodecanoyl-ACP ⇌ NADP + 10-methyl-3-hydroxy-dodecanoyl-ACP  (cytosol)
   Genes: (Annotated_BL225C.CDS.9974 or Annotated_BL225C.CDS.7476 or Annotated_BL225C.CDS.8579 or Annotated_BL225C.CDS.12239 or Annotated_BL225C.CDS.11895 or Annotated_BL225C.CDS.11781 or Annotated_BL225C.CDS.9510 or Annotated_BL225C.CDS.10534 or Annotated_BL225C.CDS.10604 or Annotated_BL225C.CDS.8758 or Annotated_BL225C.CDS.9282 or Annotated_BL225C.CDS.7908 or Annotated_BL225C.CDS.10198 or Annotated_BL225C.CDS.9513 or Annotated_BL225C.CDS.13631 or Annotated_BL225C.CDS.11763 or Annotated_BL225C.CDS.13170 or Annotated_BL225C.CDS.9484 or Annotated_BL225C.CDS.11895 or Annotated_BL225C.CDS.8583 or Annotated_BL225C.CDS.7583) or (Annotated_BL225C.CDS.10952 or Annotated_BL225C.CDS.11645 or Annotated_BL225C.CDS.3958)

131. 10-methyl-3-hydroxy-dodecanoyl-ACP hydro-lyase (rxn05373_c0), EC 4.2.1.0
   10-methyl-3-hydroxy-dodecanoyl-ACP ⇌ H2O + 10-methyl-trans-dodec-2-enoyl-ACP  (cytosol)
   Genes: Annotated_BL225C.CDS.8276 or Annotated_BL225C.CDS.8886

132. 10-methyl-trans-dodec-2-enoyl-ACP:NADP+ oxidoreductase (A-specific) (rxn05374_c0), EC 1.3.1.0
   NADPH + H+ + 10-methyl-trans-dodec-2-enoyl-ACP → NADP + 10-methyl-dodecanoyl-ACP  (cytosol)
   Genes: Annotated_BL225C.CDS.12904

133. 10-methyl-dodecanoyl-ACP:malonyl-[acyl-carrier-protein] C-acyltransferase (decarboxylating) (rxn05375_c0), EC 2.3.1.0
   H+ + Malonyl-acyl-carrierprotein- + 10-methyl-dodecanoyl-ACP → CO2 + ACP + 12-methyl-3-oxo-tetra-decanoyl-ACP  (cytosol)
   Genes: (Annotated_BL225C.CDS.7989 and (Annotated_BL225C.CDS.7910 or Annotated_BL225C.CDS.8884 or Annotated_BL225C.CDS.8885)) or Annotated_BL225C.CDS.10488

134. 12-methyl-3-oxo-tetra-decanoyl-ACP:NADP+ oxidoreductase (rxn05376_c0), EC 1.1.1.0
   NADPH + H+ + 12-methyl-3-oxo-tetra-decanoyl-ACP ⇌ NADP + 12-methyl-3-hydroxy-tetra-decanoyl-ACP  (cytosol)
   Genes: (Annotated_BL225C.CDS.9974 or Annotated_BL225C.CDS.7476 or Annotated_BL225C.CDS.8579 or Annotated_BL225C.CDS.12239 or Annotated_BL225C.CDS.11895 or Annotated_BL225C.CDS.11781 or Annotated_BL225C.CDS.9510 or Annotated_BL225C.CDS.10534 or Annotated_BL225C.CDS.10604 or Annotated_BL225C.CDS.8758 or Annotated_BL225C.CDS.9282 or Annotated_BL225C.CDS.7908 or Annotated_BL225C.CDS.10198 or Annotated_BL225C.CDS.9513 or Annotated_BL225C.CDS.13631 or Annotated_BL225C.CDS.11763 or Annotated_BL225C.CDS.13170 or Annotated_BL225C.CDS.9484 or Annotated_BL225C.CDS.11895 or Annotated_BL225C.CDS.8583 or Annotated_BL225C.CDS.7583) or (Annotated_BL225C.CDS.10952 or Annotated_BL225C.CDS.11645 or Annotated_BL225C.CDS.3958)

135. 12-methyl-3-hydroxy-tetra-decanoyl-ACP hydro-lyase (rxn05377_c0), EC 4.2.1.0
   12-methyl-3-hydroxy-tetra-decanoyl-ACP ⇌ H2O + 12-methyl-trans-tetra-dec-2-enoyl-ACP  (cytosol)
   Genes: Annotated_BL225C.CDS.8276 or Annotated_BL225C.CDS.8886

136. 12-methyl-trans-tetra-dec-2-enoyl-ACP:NADP+ oxidoreductase (A-specific) (rxn05378_c0), EC 1.3.1.0
   NADPH + H+ + 12-methyl-trans-tetra-dec-2-enoyl-ACP → NADP + 12-methyl-tetra-decanoyl-ACP  (cytosol)
   Genes: Annotated_BL225C.CDS.12904

137. 12-methyl-tetra-decanoyl-ACP:malonyl-[acyl-carrier-protein] C-acyltransferase (decarboxylating) (rxn05379_c0), EC 2.3.1.0
   H+ + Malonyl-acyl-carrierprotein- + 12-methyl-tetra-decanoyl-ACP → CO2 + ACP + 14-methyl-3-oxo-hexa-decanoyl-ACP  (cytosol)
   Genes: (Annotated_BL225C.CDS.7989 and (Annotated_BL225C.CDS.7910 or Annotated_BL225C.CDS.8884 or Annotated_BL225C.CDS.8885)) or Annotated_BL225C.CDS.10488

138. 14-methyl-3-oxo-hexa-decanoyl-ACP:NADP+ oxidoreductase (rxn05380_c0), EC 1.1.1.0
   NADPH + H+ + 14-methyl-3-oxo-hexa-decanoyl-ACP ⇌ NADP + 14-methyl-3-hydroxy-hexa-decanoyl-ACP  (cytosol)
   Genes: (Annotated_BL225C.CDS.9974 or Annotated_BL225C.CDS.7476 or Annotated_BL225C.CDS.8579 or Annotated_BL225C.CDS.12239 or Annotated_BL225C.CDS.11895 or Annotated_BL225C.CDS.11781 or Annotated_BL225C.CDS.9510 or Annotated_BL225C.CDS.10534 or Annotated_BL225C.CDS.10604 or Annotated_BL225C.CDS.8758 or Annotated_BL225C.CDS.9282 or Annotated_BL225C.CDS.7908 or Annotated_BL225C.CDS.10198 or Annotated_BL225C.CDS.9513 or Annotated_BL225C.CDS.13631 or Annotated_BL225C.CDS.11763 or Annotated_BL225C.CDS.13170 or Annotated_BL225C.CDS.9484 or Annotated_BL225C.CDS.11895 or Annotated_BL225C.CDS.8583 or Annotated_BL225C.CDS.7583) or (Annotated_BL225C.CDS.10952 or Annotated_BL225C.CDS.11645 or Annotated_BL225C.CDS.3958)

139. 14-methyl-3-hydroxy-hexa-decanoyl-ACP hydro-lyase (rxn05381_c0), EC 4.2.1.0
   14-methyl-3-hydroxy-hexa-decanoyl-ACP ⇌ H2O + 14-methyl-trans-hexa-dec-2-enoyl-ACP  (cytosol)
   Genes: Annotated_BL225C.CDS.8276 or Annotated_BL225C.CDS.8886

140. 14-methyl-trans-hexa-dec-2-enoyl-ACP:NADP+ oxidoreductase (A-specific) (rxn05382_c0), EC 1.3.1.0
   NADPH + H+ + 14-methyl-trans-hexa-dec-2-enoyl-ACP → NADP + 14-methyl-hexa-decanoyl-ACP  (cytosol)
   Genes: Annotated_BL225C.CDS.12904

141. 14-methyl-hexa-decanoyl-ACP:[acyl-carrier-protein] transferase (rxn05452_c0), EC 2.3.1.0
   CoA + 14-methyl-hexa-decanoyl-ACP → ACP + fa12coa  (cytosol)
   Genes: unknown gene

142. anteisoheptadecanoyl-glycerol-3-phosphate O-acyltransferase (rxn10206_c0), EC 2.3.1.15
   Glycerol-3-phosphate + fa12coa → CoA + 1-anteisoheptadecanoyl-sn-glycerol 3-phosphate  (cytosol)
   Genes: Annotated_BL225C.CDS.1000 and Annotated_BL225C.CDS.7988

143. anteisoheptadecanoyl-1-acylglycerol-3-phosphate O-acyltransferase (rxn10215_c0), EC 2.3.1.51
   fa12coa + 1-anteisoheptadecanoyl-sn-glycerol 3-phosphate → CoA + 1,2-dianteisoheptadecanoyl-sn-glycerol 3-phosphate  (cytosol)
   Genes: Annotated_BL225C.CDS.7271 or Annotated_BL225C.CDS.7185

144. anteisoheptadecanoyl-Diacylglycerol kinase (rxn10254_c0), EC 2.7.1.107
   ATP + 1,2-Dianteisoheptadecanoyl-sn-glycerol ⇌ ADP + 1,2-dianteisoheptadecanoyl-sn-glycerol 3-phosphate  (cytosol)
   Genes: Annotated_BL225C.CDS.8767

145. anteisoheptadecanoyl-phosphatidate cytidylyltransferase (rxn10221_c0), EC 2.7.7.41
   1,2-dianteisoheptadecanoyl-sn-glycerol 3-phosphate + CTP ⇌ PPi + CDP-1,2-dianteisoheptadecanoylglycerol  (cytosol)
   Genes: Annotated_BL225C.CDS.7272 or Annotated_BL225C.CDS.8272

146. anteisoheptadecanoyl-CDPdiacylglycerol-serine O-phosphatidyltransferase (rxn10227_c0), EC 2.7.8.8
   L-Serine + CDP-1,2-dianteisoheptadecanoylglycerol → H+ + CMP + Dianteisoheptadecanoylphosphatidylserine  (cytosol)
   Genes: Annotated_BL225C.CDS.7888 or (Annotated_BL225C.CDS.4598)

147. anteisoheptadecanoyl-phosphatidylserine decarboxylase (rxn10233_c0), EC 4.1.1.65
   2 H+ + Dianteisoheptadecanoylphosphatidylserine ⇌ CO2 + Dianteisoheptadecanoylphosphatidylethanolamine  (cytosol)
   Genes: Annotated_BL225C.CDS.7887

148. anteisoheptadecanoyl-CDPdiacylglycerol:sn-glycerol-3-phosphate 3-phosphatidyltransferase (rxn10260_c0), EC 2.7.8.5
   Glycerol-3-phosphate + CDP-1,2-dianteisoheptadecanoylglycerol ⇌ CMP + Dianteisoheptadecanoylphosphatidylglycerophosphate  (cytosol)
   Genes: Annotated_BL225C.CDS.7270 or Annotated_BL225C.CDS.7936

149. anteisoheptadecanoyl-Phosphatidylglycerophosphate phosphohydrolase (rxn10266_c0), EC 3.1.3.27
   H2O + Dianteisoheptadecanoylphosphatidylglycerophosphate → H+ + Phosphate + Dianteisoheptadecanoylphosphatidylglycerol  (cytosol)
   Genes: Annotated_BL225C.CDS.10213

150. 14-methyl-trans-hexa-dec-2-enoyl-ACP:NAD+ oxidoreductase (A-specific) (rxn05438_c0), EC 1.3.1.0
   NADH + H+ + 14-methyl-trans-hexa-dec-2-enoyl-ACP → NAD + 14-methyl-hexa-decanoyl-ACP  (cytosol)
   Genes: (Annotated_BL225C.CDS.7655 or Annotated_BL225C.CDS.10487) or (Annotated_BL225C.CDS.11282)

151. 12-methyl-trans-tetra-dec-2-enoyl-ACP:NAD+ oxidoreductase (A-specific) (rxn05437_c0), EC 1.3.1.0
   NADH + H+ + 12-methyl-trans-tetra-dec-2-enoyl-ACP → NAD + 12-methyl-tetra-decanoyl-ACP  (cytosol)
   Genes: (Annotated_BL225C.CDS.7655 or Annotated_BL225C.CDS.10487) or (Annotated_BL225C.CDS.11282)

152. 10-methyl-trans-dodec-2-enoyl-ACP:NAD+ oxidoreductase (A-specific) (rxn05436_c0), EC 1.3.1.0
   NADH + H+ + 10-methyl-trans-dodec-2-enoyl-ACP → NAD + 10-methyl-dodecanoyl-ACP  (cytosol)
   Genes: (Annotated_BL225C.CDS.7655 or Annotated_BL225C.CDS.10487) or (Annotated_BL225C.CDS.11282)

153. 8-methyl-trans-dec-2-enoyl-ACP:NAD+ oxidoreductase (A-specific) (rxn05435_c0), EC 1.3.1.0
   NADH + H+ + 8-methyl-trans-dec-2-enoyl-ACP → NAD + 8-methyl-decanoyl-ACP  (cytosol)
   Genes: (Annotated_BL225C.CDS.7655 or Annotated_BL225C.CDS.10487) or (Annotated_BL225C.CDS.11282)

154. 6-methyl-trans-oct-2-enoyl-ACP:NAD+ oxidoreductase (A-specific) (rxn05434_c0), EC 1.3.1.0
   NADH + H+ + 6-methyl-trans-oct-2-enoyl-ACP → NAD + 6-methyl-octanoyl-ACP  (cytosol)
   Genes: (Annotated_BL225C.CDS.7655 or Annotated_BL225C.CDS.10487) or (Annotated_BL225C.CDS.11282)

155. 4-methyl-trans-hex-2-enoyl-ACP:NAD+ oxidoreductase (A-specific) (rxn05433_c0), EC 1.3.1.0
   NADH + H+ + 4-methyl-trans-hex-2-enoyl-ACP → NAD + 4-methyl-hexanoyl-ACP  (cytosol)
   Genes: (Annotated_BL225C.CDS.7655 or Annotated_BL225C.CDS.10487) or (Annotated_BL225C.CDS.11282)

156. 2-methylpropionyl-ACP:malonyl-[acyl-carrier-protein] C-acyltransferase (decarboxylating) (rxn05409_c0), EC 2.3.1.0
   H+ + Malonyl-acyl-carrierprotein- + isobutyryl-ACP → CO2 + ACP + 4-methyl-3-oxo-pentanoyl-ACP  (cytosol)
   Genes: (Annotated_BL225C.CDS.7989 and (Annotated_BL225C.CDS.7910 or Annotated_BL225C.CDS.8884 or Annotated_BL225C.CDS.8885)) or Annotated_BL225C.CDS.10488

157. 4-methyl-3-oxo-pentanoyl-ACP:NADP+ oxidoreductase (rxn05410_c0), EC 1.1.1.0
   NADPH + H+ + 4-methyl-3-oxo-pentanoyl-ACP ⇌ NADP + 4-methyl-3-hydroxy-pentanoyl-ACP  (cytosol)
   Genes: (Annotated_BL225C.CDS.9974 or Annotated_BL225C.CDS.7476 or Annotated_BL225C.CDS.8579 or Annotated_BL225C.CDS.12239 or Annotated_BL225C.CDS.11895 or Annotated_BL225C.CDS.11781 or Annotated_BL225C.CDS.9510 or Annotated_BL225C.CDS.10534 or Annotated_BL225C.CDS.10604 or Annotated_BL225C.CDS.8758 or Annotated_BL225C.CDS.9282 or Annotated_BL225C.CDS.7908 or Annotated_BL225C.CDS.10198 or Annotated_BL225C.CDS.9513 or Annotated_BL225C.CDS.13631 or Annotated_BL225C.CDS.11763 or Annotated_BL225C.CDS.13170 or Annotated_BL225C.CDS.9484 or Annotated_BL225C.CDS.11895 or Annotated_BL225C.CDS.8583 or Annotated_BL225C.CDS.7583) or (Annotated_BL225C.CDS.10952 or Annotated_BL225C.CDS.11645 or Annotated_BL225C.CDS.3958)

158. 4-methyl-3-hydroxy-pentanoyl-ACP hydro-lyase (rxn05411_c0), EC 4.2.1.0
   4-methyl-3-hydroxy-pentanoyl-ACP ⇌ H2O + 4-methyl-trans-pent-2-enoyl-ACP  (cytosol)
   Genes: Annotated_BL225C.CDS.8276 or Annotated_BL225C.CDS.8886

159. 4-methyl-trans-pent-2-enoyl-ACP:NADP+ oxidoreductase (A-specific) (rxn05412_c0), EC 1.3.1.0
   NADPH + H+ + 4-methyl-trans-pent-2-enoyl-ACP → NADP + 4-methyl-pentanoyl-ACP  (cytosol)
   Genes: Annotated_BL225C.CDS.12904

160. 4-methyl-pentanoyl-ACP:malonyl-[acyl-carrier-protein] C-acyltransferase (decarboxylating) (rxn05413_c0), EC 2.3.1.0
   H+ + Malonyl-acyl-carrierprotein- + 4-methyl-pentanoyl-ACP → CO2 + ACP + 6-methyl-3-oxo-heptanoyl-ACP  (cytosol)
   Genes: (Annotated_BL225C.CDS.7989 and (Annotated_BL225C.CDS.7910 or Annotated_BL225C.CDS.8884 or Annotated_BL225C.CDS.8885)) or Annotated_BL225C.CDS.10488

161. 6-methyl-3-oxo-heptanoyl-ACP:NADP+ oxidoreductase (rxn05414_c0), EC 1.1.1.0
   NADPH + H+ + 6-methyl-3-oxo-heptanoyl-ACP ⇌ NADP + 6-methyl-3-hydroxy-heptanoyl-ACP  (cytosol)
   Genes: (Annotated_BL225C.CDS.9974 or Annotated_BL225C.CDS.7476 or Annotated_BL225C.CDS.8579 or Annotated_BL225C.CDS.12239 or Annotated_BL225C.CDS.11895 or Annotated_BL225C.CDS.11781 or Annotated_BL225C.CDS.9510 or Annotated_BL225C.CDS.10534 or Annotated_BL225C.CDS.10604 or Annotated_BL225C.CDS.8758 or Annotated_BL225C.CDS.9282 or Annotated_BL225C.CDS.7908 or Annotated_BL225C.CDS.10198 or Annotated_BL225C.CDS.9513 or Annotated_BL225C.CDS.13631 or Annotated_BL225C.CDS.11763 or Annotated_BL225C.CDS.13170 or Annotated_BL225C.CDS.9484 or Annotated_BL225C.CDS.11895 or Annotated_BL225C.CDS.8583 or Annotated_BL225C.CDS.7583) or (Annotated_BL225C.CDS.10952 or Annotated_BL225C.CDS.11645 or Annotated_BL225C.CDS.3958)

162. 6-methyl-3-hydroxy-heptanoyl-ACP hydro-lyase (rxn05415_c0), EC 4.2.1.0
   6-methyl-3-hydroxy-heptanoyl-ACP ⇌ H2O + 6-methyl-trans-hept-2-enoyl-ACP  (cytosol)
   Genes: Annotated_BL225C.CDS.8276 or Annotated_BL225C.CDS.8886

163. 6-methyl-trans-hept-2-enoyl-ACP:NADP+ oxidoreductase (A-specific) (rxn05416_c0), EC 1.3.1.0
   NADPH + H+ + 6-methyl-trans-hept-2-enoyl-ACP → NADP + 6-methyl-heptanoyl-ACP  (cytosol)
   Genes: Annotated_BL225C.CDS.12904

164. 6-methyl-heptanoyl-ACP:malonyl-[acyl-carrier-protein] C-acyltransferase (decarboxylating) (rxn05417_c0), EC 2.3.1.0
   H+ + Malonyl-acyl-carrierprotein- + 6-methyl-heptanoyl-ACP → CO2 + ACP + 8-methyl-3-oxo-nonanoyl-ACP  (cytosol)
   Genes: (Annotated_BL225C.CDS.7989 and (Annotated_BL225C.CDS.7910 or Annotated_BL225C.CDS.8884 or Annotated_BL225C.CDS.8885)) or Annotated_BL225C.CDS.10488

165. 8-methyl-3-oxo-nonanoyl-ACP:NADP+ oxidoreductase (rxn05418_c0), EC 1.1.1.0
   NADPH + H+ + 8-methyl-3-oxo-nonanoyl-ACP ⇌ NADP + 8-methyl-3-hydroxy-nonanoyl-ACP  (cytosol)
   Genes: (Annotated_BL225C.CDS.9974 or Annotated_BL225C.CDS.7476 or Annotated_BL225C.CDS.8579 or Annotated_BL225C.CDS.12239 or Annotated_BL225C.CDS.11895 or Annotated_BL225C.CDS.11781 or Annotated_BL225C.CDS.9510 or Annotated_BL225C.CDS.10534 or Annotated_BL225C.CDS.10604 or Annotated_BL225C.CDS.8758 or Annotated_BL225C.CDS.9282 or Annotated_BL225C.CDS.7908 or Annotated_BL225C.CDS.10198 or Annotated_BL225C.CDS.9513 or Annotated_BL225C.CDS.13631 or Annotated_BL225C.CDS.11763 or Annotated_BL225C.CDS.13170 or Annotated_BL225C.CDS.9484 or Annotated_BL225C.CDS.11895 or Annotated_BL225C.CDS.8583 or Annotated_BL225C.CDS.7583) or (Annotated_BL225C.CDS.10952 or Annotated_BL225C.CDS.11645 or Annotated_BL225C.CDS.3958)

166. 8-methyl-3-hydroxy-nonanoyl-ACP hydro-lyase (rxn05419_c0), EC 4.2.1.0
   8-methyl-3-hydroxy-nonanoyl-ACP ⇌ H2O + 8-methyl-trans-non-2-enoyl-ACP  (cytosol)
   Genes: Annotated_BL225C.CDS.8276 or Annotated_BL225C.CDS.8886

167. 8-methyl-trans-non-2-enoyl-ACP:NADP+ oxidoreductase (A-specific) (rxn05420_c0), EC 1.3.1.0
   NADPH + H+ + 8-methyl-trans-non-2-enoyl-ACP → NADP + 8-methyl-nonanoyl-ACP  (cytosol)
   Genes: Annotated_BL225C.CDS.12904

168. 8-methyl-nonanoyl-ACP:malonyl-[acyl-carrier-protein] C-acyltransferase (decarboxylating) (rxn05421_c0), EC 2.3.1.0
   H+ + Malonyl-acyl-carrierprotein- + 8-methyl-nonanoyl-ACP → CO2 + ACP + 10-methyl-3-oxo-undecanoyl-ACP  (cytosol)
   Genes: (Annotated_BL225C.CDS.7989 and (Annotated_BL225C.CDS.7910 or Annotated_BL225C.CDS.8884 or Annotated_BL225C.CDS.8885)) or Annotated_BL225C.CDS.10488

169. 10-methyl-3-oxo-undecanoyl-ACP:NADP+ oxidoreductase (rxn05422_c0), EC 1.1.1.0
   NADPH + H+ + 10-methyl-3-oxo-undecanoyl-ACP ⇌ NADP + 10-methyl-3-hydroxy-undecanoyl-ACP  (cytosol)
   Genes: (Annotated_BL225C.CDS.9974 or Annotated_BL225C.CDS.7476 or Annotated_BL225C.CDS.8579 or Annotated_BL225C.CDS.12239 or Annotated_BL225C.CDS.11895 or Annotated_BL225C.CDS.11781 or Annotated_BL225C.CDS.9510 or Annotated_BL225C.CDS.10534 or Annotated_BL225C.CDS.10604 or Annotated_BL225C.CDS.8758 or Annotated_BL225C.CDS.9282 or Annotated_BL225C.CDS.7908 or Annotated_BL225C.CDS.10198 or Annotated_BL225C.CDS.9513 or Annotated_BL225C.CDS.13631 or Annotated_BL225C.CDS.11763 or Annotated_BL225C.CDS.13170 or Annotated_BL225C.CDS.9484 or Annotated_BL225C.CDS.11895 or Annotated_BL225C.CDS.8583 or Annotated_BL225C.CDS.7583) or (Annotated_BL225C.CDS.10952 or Annotated_BL225C.CDS.11645 or Annotated_BL225C.CDS.3958)

170. 10-methyl-3-hydroxy-undecanoyl-ACP hydro-lyase (rxn05423_c0), EC 4.2.1.0
   10-methyl-3-hydroxy-undecanoyl-ACP ⇌ H2O + 10-methyl-trans-undec-2-enoyl-ACP  (cytosol)
   Genes: Annotated_BL225C.CDS.8276 or Annotated_BL225C.CDS.8886

171. 10-methyl-trans-undec-2-enoyl-ACP:NADP+ oxidoreductase (A-specific) (rxn05424_c0), EC 1.3.1.0
   NADPH + H+ + 10-methyl-trans-undec-2-enoyl-ACP → NADP + 10-methyl-undecanoyl-ACP  (cytosol)
   Genes: Annotated_BL225C.CDS.12904

172. 10-methyl-undecanoyl-ACP:malonyl-[acyl-carrier-protein] C-acyltransferase (decarboxylating) (rxn05425_c0), EC 2.3.1.0
   H+ + Malonyl-acyl-carrierprotein- + 10-methyl-undecanoyl-ACP → CO2 + ACP + 12-methyl-3-oxo-tridecanoyl-ACP  (cytosol)
   Genes: (Annotated_BL225C.CDS.7989 and (Annotated_BL225C.CDS.7910 or Annotated_BL225C.CDS.8884 or Annotated_BL225C.CDS.8885)) or Annotated_BL225C.CDS.10488

173. 12-methyl-3-oxo-tridecanoyl-ACP:NADP+ oxidoreductase (rxn05426_c0), EC 1.1.1.0
   NADPH + H+ + 12-methyl-3-oxo-tridecanoyl-ACP ⇌ NADP + 12-methyl-3-hydroxy-tridecanoyl-ACP  (cytosol)
   Genes: (Annotated_BL225C.CDS.9974 or Annotated_BL225C.CDS.7476 or Annotated_BL225C.CDS.8579 or Annotated_BL225C.CDS.12239 or Annotated_BL225C.CDS.11895 or Annotated_BL225C.CDS.11781 or Annotated_BL225C.CDS.9510 or Annotated_BL225C.CDS.10534 or Annotated_BL225C.CDS.10604 or Annotated_BL225C.CDS.8758 or Annotated_BL225C.CDS.9282 or Annotated_BL225C.CDS.7908 or Annotated_BL225C.CDS.10198 or Annotated_BL225C.CDS.9513 or Annotated_BL225C.CDS.13631 or Annotated_BL225C.CDS.11763 or Annotated_BL225C.CDS.13170 or Annotated_BL225C.CDS.9484 or Annotated_BL225C.CDS.11895 or Annotated_BL225C.CDS.8583 or Annotated_BL225C.CDS.7583) or (Annotated_BL225C.CDS.10952 or Annotated_BL225C.CDS.11645 or Annotated_BL225C.CDS.3958)

174. 12-methyl-3-hydroxy-tridecanoyl-ACP hydro-lyase (rxn05427_c0), EC 4.2.1.0
   12-methyl-3-hydroxy-tridecanoyl-ACP ⇌ H2O + 12-methyl-trans-tridec-2-enoyl-ACP  (cytosol)
   Genes: Annotated_BL225C.CDS.8276 or Annotated_BL225C.CDS.8886

175. 12-methyl-trans-tridec-2-enoyl-ACP:NADP+ oxidoreductase (A-specific) (rxn05428_c0), EC 1.3.1.0
   NADPH + H+ + 12-methyl-trans-tridec-2-enoyl-ACP → NADP + 12-methyl-tridecanoyl-ACP  (cytosol)
   Genes: Annotated_BL225C.CDS.12904

176. 12-methyl-tridecanoyl-ACP:malonyl-[acyl-carrier-protein] C-acyltransferase (decarboxylating) (rxn05429_c0), EC 2.3.1.0
   H+ + Malonyl-acyl-carrierprotein- + 12-methyl-tridecanoyl-ACP → CO2 + ACP + 14-methyl-3-oxo-pentadecanoyl-ACP  (cytosol)
   Genes: (Annotated_BL225C.CDS.7989 and (Annotated_BL225C.CDS.7910 or Annotated_BL225C.CDS.8884 or Annotated_BL225C.CDS.8885)) or Annotated_BL225C.CDS.10488

177. 14-methyl-3-oxo-pentadecanoyl-ACP:NADP+ oxidoreductase (rxn05430_c0), EC 1.1.1.0
   NADPH + H+ + 14-methyl-3-oxo-pentadecanoyl-ACP ⇌ NADP + 14-methyl-3-hydroxy-pentadecanoyl-ACP  (cytosol)
   Genes: (Annotated_BL225C.CDS.9974 or Annotated_BL225C.CDS.7476 or Annotated_BL225C.CDS.8579 or Annotated_BL225C.CDS.12239 or Annotated_BL225C.CDS.11895 or Annotated_BL225C.CDS.11781 or Annotated_BL225C.CDS.9510 or Annotated_BL225C.CDS.10534 or Annotated_BL225C.CDS.10604 or Annotated_BL225C.CDS.8758 or Annotated_BL225C.CDS.9282 or Annotated_BL225C.CDS.7908 or Annotated_BL225C.CDS.10198 or Annotated_BL225C.CDS.9513 or Annotated_BL225C.CDS.13631 or Annotated_BL225C.CDS.11763 or Annotated_BL225C.CDS.13170 or Annotated_BL225C.CDS.9484 or Annotated_BL225C.CDS.11895 or Annotated_BL225C.CDS.8583 or Annotated_BL225C.CDS.7583) or (Annotated_BL225C.CDS.10952 or Annotated_BL225C.CDS.11645 or Annotated_BL225C.CDS.3958)

178. 14-methyl-3-hydroxy-pentadecanoyl-ACP hydro-lyase (rxn05431_c0), EC 4.2.1.0
   14-methyl-3-hydroxy-pentadecanoyl-ACP ⇌ H2O + 14-methyl-trans-pentadec-2-enoyl-ACP  (cytosol)
   Genes: Annotated_BL225C.CDS.8276 or Annotated_BL225C.CDS.8886

179. 14-methyl-trans-pentadec-2-enoyl-ACP:NADP+ oxidoreductase (A-specific) (rxn05432_c0), EC 1.3.1.0
   NADPH + H+ + 14-methyl-trans-pentadec-2-enoyl-ACP → NADP + 14-methyl-pentadecanoyl-ACP  (cytosol)
   Genes: Annotated_BL225C.CDS.12904

180. 14-methyl-trans-pentadec-2-enoyl-ACP:NAD+ oxidoreductase (A-specific) (rxn05450_c0), EC 1.3.1.0
   NADH + H+ + 14-methyl-trans-pentadec-2-enoyl-ACP → NAD + 14-methyl-pentadecanoyl-ACP  (cytosol)
   Genes: (Annotated_BL225C.CDS.7655 or Annotated_BL225C.CDS.10487) or (Annotated_BL225C.CDS.11282)

181. 12-methyl-trans-tridec-2-enoyl-ACP:NAD+ oxidoreductase (A-specific) (rxn05449_c0), EC 1.3.1.0
   NADH + H+ + 12-methyl-trans-tridec-2-enoyl-ACP → NAD + 12-methyl-tridecanoyl-ACP  (cytosol)
   Genes: (Annotated_BL225C.CDS.7655 or Annotated_BL225C.CDS.10487) or (Annotated_BL225C.CDS.11282)

182. 10-methyl-trans-undec-2-enoyl-ACP:NAD+ oxidoreductase (A-specific) (rxn05448_c0), EC 1.3.1.0
   NADH + H+ + 10-methyl-trans-undec-2-enoyl-ACP → NAD + 10-methyl-undecanoyl-ACP  (cytosol)
   Genes: (Annotated_BL225C.CDS.7655 or Annotated_BL225C.CDS.10487) or (Annotated_BL225C.CDS.11282)

183. 8-methyl-trans-non-2-enoyl-ACP:NAD+ oxidoreductase (A-specific) (rxn05447_c0), EC 1.3.1.0
   NADH + H+ + 8-methyl-trans-non-2-enoyl-ACP → NAD + 8-methyl-nonanoyl-ACP  (cytosol)
   Genes: (Annotated_BL225C.CDS.7655 or Annotated_BL225C.CDS.10487) or (Annotated_BL225C.CDS.11282)

184. 6-methyl-trans-hept-2-enoyl-ACP:NAD+ oxidoreductase (A-specific) (rxn05446_c0), EC 1.3.1.0
   NADH + H+ + 6-methyl-trans-hept-2-enoyl-ACP → NAD + 6-methyl-heptanoyl-ACP  (cytosol)
   Genes: (Annotated_BL225C.CDS.7655 or Annotated_BL225C.CDS.10487) or (Annotated_BL225C.CDS.11282)

185. 4-methyl-trans-pent-2-enoyl-ACP:NAD+ oxidoreductase (A-specific) (rxn05445_c0), EC 1.3.1.0
   NADH + H+ + 4-methyl-trans-pent-2-enoyl-ACP → NAD + 4-methyl-pentanoyl-ACP  (cytosol)
   Genes: (Annotated_BL225C.CDS.7655 or Annotated_BL225C.CDS.10487) or (Annotated_BL225C.CDS.11282)

186. 3-Oxooctodecanoyl-ACP:malonyl-[acyl-carrier-protein] C-acyltransferase (decarboxylating) (rxn05460_c0), EC 2.3.1.0
   H+ + Malonyl-acyl-carrierprotein- + hexadecanoyl-acp → CO2 + ACP + 3-Oxooctodecanoyl-ACP  (cytosol)
   Genes: (Annotated_BL225C.CDS.7989 and (Annotated_BL225C.CDS.7910 or Annotated_BL225C.CDS.8884 or Annotated_BL225C.CDS.8885)) or Annotated_BL225C.CDS.10488

187. 3-Hydroxyoctodecanoyl-ACP:NADP+ oxidoreductase (rxn05461_c0), EC 1.1.1.0
   NADPH + H+ + 3-Oxooctodecanoyl-ACP ⇌ NADP + 3-Hydroxyoctodecanoyl-ACP  (cytosol)
   Genes: (Annotated_BL225C.CDS.9974 or Annotated_BL225C.CDS.7476 or Annotated_BL225C.CDS.8579 or Annotated_BL225C.CDS.12239 or Annotated_BL225C.CDS.11895 or Annotated_BL225C.CDS.11781 or Annotated_BL225C.CDS.9510 or Annotated_BL225C.CDS.10534 or Annotated_BL225C.CDS.10604 or Annotated_BL225C.CDS.8758 or Annotated_BL225C.CDS.9282 or Annotated_BL225C.CDS.7908 or Annotated_BL225C.CDS.10198 or Annotated_BL225C.CDS.9513 or Annotated_BL225C.CDS.13631 or Annotated_BL225C.CDS.11763 or Annotated_BL225C.CDS.13170 or Annotated_BL225C.CDS.9484 or Annotated_BL225C.CDS.11895 or Annotated_BL225C.CDS.8583 or Annotated_BL225C.CDS.7583) or (Annotated_BL225C.CDS.10952 or Annotated_BL225C.CDS.11645 or Annotated_BL225C.CDS.3958)

188. trans-Octodec-2-enoyl-ACP hydro-lyase (rxn05462_c0), EC 4.2.1.0
   3-Hydroxyoctodecanoyl-ACP ⇌ H2O + trans-Octodec-2-enoyl-ACP  (cytosol)
   Genes: Annotated_BL225C.CDS.8276 or Annotated_BL225C.CDS.8886

189. Octodecanoyl-ACP:NADP+ oxidoreductase (A-specific) (rxn05463_c0), EC 1.3.1.0
   NADPH + H+ + trans-Octodec-2-enoyl-ACP → NADP + Octodecanoyl-ACP  (cytosol)
   Genes: Annotated_BL225C.CDS.12904

190. trans-Octodec-2-enoyl-ACP:NAD+ oxidoreductase (A-specific) (rxn05464_c0), EC 1.3.1.0
   NADH + H+ + trans-Octodec-2-enoyl-ACP → NAD + Octodecanoyl-ACP  (cytosol)
   Genes: (Annotated_BL225C.CDS.7655 or Annotated_BL225C.CDS.10487) or (Annotated_BL225C.CDS.11282)

191. diacylglycerol kinase (n-C18:1) (rxn08300_c0), EC 2.7.1.107
   1,2-Diacyl-sn-glycerol dioctadec-11-enoyl + ATP ⇌ ADP + 1,2-dioctadec-11-enoyl-sn-glycerol 3-phosphate  (cytosol)
   Genes: Annotated_BL225C.CDS.8767

192. CDP-diacylglycerol synthetase (n-C18:1) (rxn08312_c0), EC 2.7.7.41
   1,2-dioctadec-11-enoyl-sn-glycerol 3-phosphate + CTP ⇌ PPi + CDP-1,2-dioctadec-11-enoylglycerol  (cytosol)
   Genes: Annotated_BL225C.CDS.7272 or Annotated_BL225C.CDS.8272

193. Phosphatidylglycerol synthase (n-C18:1) (rxn09114_c0), EC 2.7.8.5
   CDP-1,2-dioctadec-11-enoylglycerol + Glycerol-3-phosphate ⇌ CMP + Phosphatidylglycerophosphate dioctadec-11-enoyl  (cytosol)
   Genes: Annotated_BL225C.CDS.7270 or Annotated_BL225C.CDS.7936

194. phosphatidylglycerol phosphate phosphatase (n-C18:1) (rxn09107_c0), EC 3.1.3.27
   H2O + Phosphatidylglycerophosphate dioctadec-11-enoyl → Phosphatidylglycerol dioctadec-11-enoyl + H+ + Phosphate  (cytosol)
   Genes: Annotated_BL225C.CDS.10213

195. Phosphatidylserine syntase (n-C18:1) (rxn09211_c0), EC 2.7.8.8
   L-Serine + CDP-1,2-dioctadec-11-enoylglycerol → H+ + CMP + phosphatidylserine dioctadec-11-enoyl  (cytosol)
   Genes: Annotated_BL225C.CDS.7888 or (Annotated_BL225C.CDS.4598)

196. Phosphatidylserine decarboxylase (n-C18:1) (rxn09203_c0), EC 4.1.1.65
   2 H+ + phosphatidylserine dioctadec-11-enoyl ⇌ phosphatidylethanolamine dioctadec-11-enoyl + CO2  (cytosol)
   Genes: Annotated_BL225C.CDS.7887

197. phosphatidylethanolamine methylation (rxnMMPE)
   phosphatidylethanolamine dioctadec-11-enoyl + S-Adenosyl-L-methionine ⇌ S-Adenosyl-homocysteine + cpdMMPE  (cytosol)
   Genes: Annotated_BL225C.CDS.10575

198. monomethylphosphatidylethanolamine methylation (rxnDMPE)
   S-Adenosyl-L-methionine + cpdMMPE ⇌ S-Adenosyl-homocysteine + cpdDMPE  (cytosol)
   Genes: Annotated_BL225C.CDS.10575